KBase model GCF_000828835.1: Valine, leucine and isoleucine degradation
Organism: Thioploca ingrica
6 reactions and 5 genes.
The model file names no subsystems; reactions are grouped by the subsystem or pathway that their identifiers have in BiGG, VMH, KEGG or MetaCyc, so a group may be only a fragment of its pathway.

- HMG-CoA <=> H2O + 3-Methylglutaconyl-CoA in the cytosol. (S)-3-Hydroxy-3-methylglutaryl-CoA hydro-lyase (trans-3-methylglutaconyl-CoA-forming) (EC 4.2.1.18), encoded by THII_RS10960.
- ADP + Phosphate + H+ + 3-Methylglutaconyl-CoA => ATP + H2CO3 + Dimethylacryloyl-CoA in the cytosol. 3-Methylcrotonoyl-CoA:carbon-dioxide ligase (ADP-forming) (EC 6.4.1.4), no gene assigned.
- 2-Oxoglutarate + L-Isoleucine <=> L-Glutamate + 3MOP in the cytosol. L-Isoleucine:2-oxoglutarate aminotransferase (EC 2.6.1.42), encoded by THII_RS00530.
- 2-Oxoglutarate + L-Valine <=> L-Glutamate + 3-Methyl-2-oxobutanoate in the cytosol. L-Valine:2-oxoglutarate aminotransferase (EC 2.6.1.42, 2.6.1.6), encoded by THII_RS00530.
- 2-Oxoglutarate + L-Leucine <=> L-Glutamate + 4MOP in the cytosol. L-Leucine:2-oxoglutarate aminotransferase (EC 2.6.1.42, 2.6.1.6, 2.6.1.67), encoded by THII_RS00530.
- Acetyl-CoA + Propionyl-CoA <=> CoA + 2-Methylacetoacetyl-CoA in the cytosol. acetyl-CoA:propanoyl-CoA 2-C-acetyltransferase (EC 2.3.1.16, 2.3.1.9), encoded by THII_RS11775 and THII_RS15645 and THII_RS04170.